AGORA2 Escherichia coli MS 21 1: Phenylpropanoid biosynthesis
Organism: Escherichia coli MS 21 1
4 reactions and 2 genes.

1. Coniferyl aldehyde:NADP oxidoreductase
   Coniferaldehyde + H2O + NADP+ <-> Ferulate + 2 H+ + NADPH  (cytosol)
   Genes: HMPREF9530_RS06425 or WP_001330437.1

2. Coniferyl aldehyde:NAD oxidoreductase
   Coniferaldehyde + H2O + NAD+ <-> Ferulate + 2 H+ + NADH  (cytosol)
   Genes: WP_001330437.1 or HMPREF9530_RS06425

3. sinapoyl aldehyde:NADP oxidoreductase
   H2O + NADP+ + Sinapaldehyde <-> 2 H+ + NADPH + Sinapate  (cytosol)
   Genes: WP_001330437.1 or HMPREF9530_RS06425

4. sinapoyl aldehyde:NAD oxidoreductase
   H2O + NAD+ + Sinapaldehyde <-> 2 H+ + NADH + Sinapate  (cytosol)
   Genes: WP_001330437.1 or HMPREF9530_RS06425